AGORA2 Campylobacter jejuni subsp jejuni 53161: Fructose and mannose metabolism
Organism: Campylobacter jejuni subsp jejuni 53161
5 reactions and 7 genes.

1. D-Fructose 1-Phosphate D-Glyceraldehyde-3-Phosphate-Lyase, EC 4.1.2.13
   D-Fructose 1-phosphate <-> Dihydroxyacetone phosphate + D-Glyceraldehyde  (cytosol)
   Genes: CJE14_RS01420

2. GDP-L-Fucose Synthase, EC 1.1.1.271
   GDP-4-dehydro-6-deoxy-alpha-D-mannose(2-) + H+ + NADPH -> GDP-L-fucose(2-) + NADP+  (cytosol)
   Genes: CJE14_RS05800

3. Phosphomannomutase, EC 5.4.2.8
   D-Mannose 1-phosphate <-> D-Mannose 6-phosphate  (cytosol)
   Genes: CJE14_RS06930

4. salicylaldehyde:NAD+ oxidoreductase
   H2O + NAD+ + Salicylaldehyde <-> 2 H+ + NADH + Salicylic acid, o-Hydroxybenzoic acid  (cytosol)
   Genes: WP_002868665.1 or CJE14_RS04380

5. xylose isomerase, EC 5.3.1.5
   D-glucose <-> D-Fructose  (cytosol)
   Genes: WP_002860682.1 or CJE14_RS02670

Genes: CJE14_RS01420, CJE14_RS05800, CJE14_RS06930, WP_002868665.1, CJE14_RS04380, WP_002860682.1, CJE14_RS02670